C5-Branched dibasic acid metabolism - Magnetospirillum gryphiswaldense MSR-1 v2
KEGG pathway mgy00660
Organism: Magnetospirillum gryphiswaldense MSR-1 v2 (Prokaryotes > Bacteria > Alphaproteobacteria > Magnetospirillum)
Derived from the reference map by orthology, which does not show that the pathway is active here.
Only part of this genome's gene assignments is listed here.
Class: Metabolism > Carbohydrate metabolism

Isoleucine biosynthesis, pyruvate => 2-oxobutanoate (module M00535, partly present):
(1) Pyruvate => (R)-2-Methylmalate. Reaction R07399.
(2) (R)-2-Methylmalate <=> 2-Methylmaleate. (R)-2-Methylmalate <=> 2-Methylmaleate + H2O (R03896, EC 4.2.1.35). Catalysed by 3-isopropylmalate/(R)-2-methylmalate dehydratase large subunit: leuC (MGMSRv2__3555); 3-isopropylmalate/(R)-2-methylmalate dehydratase small subunit: leuD (MGMSRv2__3556).
(3) 2-Methylmaleate <=> D-erythro-3-Methylmalate. 2-Methylmaleate + H2O <=> D-erythro-3-Methylmalate (R03898, EC 4.2.1.35). Catalysed by 3-isopropylmalate/(R)-2-methylmalate dehydratase large subunit: leuC; 3-isopropylmalate/(R)-2-methylmalate dehydratase small subunit: leuD.
(4) D-erythro-3-Methylmalate <=> 2-Oxobutanoate. 2-Oxobutanoate + CO2 + NADH + H+ <=> D-erythro-3-Methylmalate + NAD+ (R00994, EC 1.1.1.85). Catalysed by 3-isopropylmalate dehydrogenase: leuB (MGMSRv2__3557).

Further reactions:
Pyruvate => (S)-2-Acetolactate. (S)-2-Acetolactate + CO2 <=> 2 Pyruvate (R00226, EC 2.2.1.6). Catalysed by acetolactate synthase I/II/III large subunit: ilvI (MGMSRv2__0443); acetolactate synthase I/III small subunit: ilvH (MGMSRv2__0442).
Propanoyl-CoA + Glyoxylate <=> L-erythro-3-Methylmalyl-CoA (R00934, EC 4.1.3.24). Catalysed by malyl-CoA/(S)-citramalyl-CoA lyase: MGMSRv2__3257.
L-erythro-3-Methylmalyl-CoA <=> 2-Methylfumaryl-CoA. L-erythro-3-Methylmalyl-CoA <=> 2-Methylfumaryl-CoA + H2O (R05076, EC 4.2.1.148). Catalysed by 2-methylfumaryl-CoA hydratase: MGMSRv2__2222.
Itaconate <=> Itaconyl-CoA. ATP + Itaconate + CoA <=> ADP + Orthophosphate + Itaconyl-CoA (R02404, EC 6.2.1.5). Catalysed by succinyl-CoA synthetase alpha subunit: sucD (MGMSRv2__3604); succinyl-CoA synthetase beta subunit: sucC (MGMSRv2__3605).
(3S)-Citramalyl-CoA <=> Pyruvate. (3S)-Citramalyl-CoA <=> Acetyl-CoA + Pyruvate (R00237, EC 4.1.3.25). Catalysed by malyl-CoA/(S)-citramalyl-CoA lyase: MGMSRv2__3257.
